Folate metabolism in Salmonella enterica subsp enterica serovar Typhimurium str STm9
Subsystem of AGORA2 Salmonella enterica subsp enterica serovar Typhimurium str STm9, a genome-scale metabolic model of Salmonella enterica subsp enterica serovar Typhimurium str STm9, version 2.01. It holds 29 reactions and 31 genes.

- chorismate + L-glutamine → 4-amino-4-deoxychorismate + L-glutamate in the cytosol. 4-amino-4-deoxychorismate synthase (EC 2.6.1.85), encoded by 1218149.3.1779_22.peg or 1218149.3.3328_21.peg.
- 4-amino-4-deoxychorismate → 4-Aminobenzoate + proton + Pyruvate in the cytosol. 4-aminobenzoate synthase (EC 4.1.3.38), encoded by 1218149.3.1094.peg.
- 2-Amino-4-hydroxy-6-hydroxymethyl-7,8-dihydropteridine + 4-Aminobenzoate → Dihydropteroate + Water in the cytosol. dihydropteroate synthase (EC 2.5.1.15), encoded by (WP_000764711.1 or B577_RS41270) or WP_000445178.1.
- ATP + Dihydropteroate + L-glutamate → ADP + 7,8-Dihydrofolate + proton + hydrogenphosphate in the cytosol. dihydrofolate synthase (EC 6.3.2.12), encoded by 1218149.3.2394_11_19.peg.
- 7,8-Dihydrofolate + Nicotinamide adenine dinucleotide phosphate ⇌ Folate + Nicotinamide adenine dinucleotide phosphate - reduced in the cytosol. dihydrofolate reductase (EC 1.5.1.3), encoded by WP_000624379.1 or B577_RS43400.
- 7,8-Dihydrofolate + proton + Nicotinamide adenine dinucleotide phosphate - reduced ⇌ Nicotinamide adenine dinucleotide phosphate + 5,6,7,8-Tetrahydrofolate in the cytosol. Dihydrofolate Reductase (EC 1.5.1.3), encoded by 1218149.3.33_12.peg.
- 5-formyltetrahydrofolate(2-) + L-glutamate ⇌ proton + N-Formyl-L-glutamate + 5,6,7,8-Tetrahydrofolate in the cytosol. 5-Formyltetrahydrofolate:L-glutamate N-formiminotransferase, encoded by B577_RS44460 or WP_001285165.1.
- ATP + L-glutamate + 5,6,7,8-Tetrahydrofolate → ADP + proton + hydrogenphosphate + Tetrahydrofolyl-[Glu](2) in the cytosol. TetrahydrofolateL-glutamate gamma-ligase (ADP-forming) (EC 6.3.2.17), encoded by 1218149.3.2394_11_19.peg.
- 5-Formiminotetrahydrofolate + L-glutamate ⇌ N-Formimidoyl-L-glutamate + proton + 5,6,7,8-Tetrahydrofolate in the cytosol. Glutamate formiminotransferase (EC 2.1.2.5) @ Glutamate formyltransferase, encoded by WP_001285165.1 or B577_RS44460.
- Glycine + Nicotinamide adenine dinucleotide + 5,6,7,8-Tetrahydrofolate → Carbon dioxide + 5,10-Methylenetetrahydrofolate + Nicotinamide adenine dinucleotide - reduced + Ammonium in the cytosol. Glycine Cleavage System (EC 2.1.2.10), encoded by WP_001266937.1 or WP_000972957.1 or (WP_001028593.1 or B577_RS44350).
- 5-Methyltetrahydrofolate + Nicotinamide adenine dinucleotide phosphate ⇌ 2 proton + 5,10-Methylenetetrahydrofolate + Nicotinamide adenine dinucleotide phosphate - reduced in the cytosol. methylenetetrahydrofolate reductase NADPH2 (EC 1.5.1.20), encoded by B577_RS34350 or WP_000007508.1.
- 5,10-Methylenetetrahydrofolate + Nicotinamide adenine dinucleotide phosphate ⇌ 5,10-Methenyltetrahydrofolate + Nicotinamide adenine dinucleotide phosphate - reduced in the cytosol. Methylenetetrahydrofolate Dehydrogenase (NADP) (EC 1.5.1.5), encoded by B577_RS35950 and B577_RS35950.
- 5-formyltetrahydrofolate(2-) + proton ⇌ Water + 5,10-Methenyltetrahydrofolate in the cytosol. aminomethyltransferase, encoded by B577_RS44350 or WP_001028593.1.
- Water + 5,10-Methenyltetrahydrofolate ⇌ 10-Formyltetrahydrofolate + proton in the cytosol. Methenyltetrahydrofolate Cyclohydrolase (EC 3.5.4.9), encoded by B577_RS35950 and B577_RS35950.
- 10-Formyltetrahydrofolate + ATP + 4 L-glutamate → 10-formyltetrahydrofolate-[Glu](5) + ADP + 3 Water + proton + hydrogenphosphate in the cytosol. Folylpolyglutamate Synthetase (10Fthf) (EC 6.3.2.17), encoded by B577_RS38015 and B577_RS38015.
- 10-Formyltetrahydrofolate + Water → Formate + proton + 5,6,7,8-Tetrahydrofolate in the cytosol. formyltetrahydrofolate deformylase (EC 3.5.1.10), encoded by B577_RS28905 or WP_001191156.1.
- N2-Formyl-N1-(5-phospho-D-ribosyl)glycinamide + 2 proton + 5,6,7,8-Tetrahydrofolate ⇌ N1-(5-Phospho-D-ribosyl)glycinamide + Water + 5,10-Methenyltetrahydrofolate in the cytosol. rxn03005, encoded by B577_RS44350 or WP_001028593.1.
- 2-Amino-4-hydroxy-6-hydroxymethyl-7,8-dihydropteridine diphosphate + 4-Aminobenzoate → Dihydropteroate + Diphosphate in the cytosol. dihydropteroate synthase (EC 2.5.1.15), encoded by 1218149.3.3257.peg.
- 7,8-dihydroneopterin 3-triphosphate(4-) + 3 Water → Dihydroneopterin + 2 proton + 3 hydrogenphosphate in the cytosol. alkaline phosphatase (Dihydroneopterin) (EC 3.1.3.1), encoded by WP_000174970.1.
- Dihydroneopterin → 2-Amino-4-hydroxy-6-hydroxymethyl-7,8-dihydropteridine + glycolaldehyde in the cytosol. dihydroneopterin aldolase (EC 4.1.2.25), encoded by 1218149.3.3167_7.peg.
- 2-Amino-4-hydroxy-6-hydroxymethyl-7,8-dihydropteridine + ATP → 2-Amino-4-hydroxy-6-hydroxymethyl-7,8-dihydropteridine diphosphate + AMP + proton in the cytosol. 2-amino-4-hydroxy-6-hydroxymethyldihydropteridine diphosphokinase (EC 2.7.6.3), encoded by 1218149.3.141.peg.
- meso-2,6-Diaminoheptanedioate + Water + Nicotinamide adenine dinucleotide phosphate ⇌ proton + L-2-Amino-6-oxopimelate + Nicotinamide adenine dinucleotide phosphate - reduced + Ammonium in the cytosol. Meso-diaminopimelate D-dehydrogenase (EC 1.4.1.16), encoded by 1218149.3.2949.peg.
- 7,8-dihydroneopterin 3-triphosphate(4-) + Water → Dihydroneopterin monophosphate + proton + Diphosphate in the cytosol. Dihydroneopterin triphosphate pyrophosphatase (EC 3.6.1.-), no gene assigned.
- Dihydroneopterin monophosphate + Water → Dihydroneopterin + hydrogenphosphate in the cytosol. Dihydroneopterin monophosphate dephosphorylase (EC 3.6.1.-), no gene assigned.
- 5-formyltetrahydrofolate(2-) + ATP → ADP + 5,10-Methenyltetrahydrofolate + hydrogenphosphate in the cytosol. 5-Formethyltetrahydrofolate Cyclo-Ligase (EC 6.3.3.2), encoded by (B577_RS40115 or WP_001520956.1) or WP_001263761.1.
- GTP + Water → Formamidopyrimidine nucleoside triphosphate in the cytosol. GTP 7, 8-8, 9-Dihydrolase (EC 3.5.4.16), encoded by B577_RS49115.
- Formamidopyrimidine nucleoside triphosphate + Water → 2,5-Diaminopyrimidine nucleoside triphosphate + Formate + proton in the cytosol. Formamidopyrimidine Nucleoside Triphosphate 7, 8-8, 9-Dihydrolase (EC 3.5.4.16), encoded by B577_RS49115.
- 2,5-Diaminopyrimidine nucleoside triphosphate → 2,5-Diamino-6-(5-triphosphoryl-3,4-trihydroxy-2-oxopentyl)- amino-4-oxopyrimidine in the cytosol. GTP 7, 8-8, 9-Dihydrolase (EC 3.5.4.16), encoded by B577_RS49115.
- 7,8-dihydroneopterin 3-triphosphate(4-) + Water → 2,5-Diamino-6-(5-triphosphoryl-3,4-trihydroxy-2-oxopentyl)- amino-4-oxopyrimidine in the cytosol. 2-Amino-4-Hydroxy-6- (Erythro-1, 2, 3-Trihydroxypropyl) Dihydropteridine Triphosphate 7, 8-8, 9-Dihydrolase (EC 3.5.4.16), encoded by B577_RS49115.

Genes: B577_RS44460, WP_001285165.1, 1218149.3.1094.peg, 1218149.3.1779_22.peg, 1218149.3.3328_21.peg, WP_000174970.1, 1218149.3.2949.peg, WP_000624379.1, B577_RS43400, 1218149.3.33_12.peg, 1218149.3.2394_11_19.peg, 1218149.3.3167_7.peg, WP_000764711.1, B577_RS41270, WP_000445178.1, 1218149.3.3257.peg, B577_RS44350, WP_001028593.1, B577_RS38015, B577_RS40115, WP_001520956.1, WP_001263761.1, B577_RS28905, WP_001191156.1, WP_001266937.1, WP_000972957.1, 1218149.3.141.peg, B577_RS34350, WP_000007508.1, B577_RS35950, B577_RS49115